Sphingolipid metabolism in an organism or community that the file does not name
Subsystem of Anaerotruncus_SEED_model (itsamit/BovineGut), a genome-scale metabolic model of an organism or community that the file does not name. It holds 3 reactions and 9 genes.
The model file names no subsystems; reactions are grouped by the subsystem or pathway that their identifiers have in BiGG, VMH, KEGG or MetaCyc, so a group may be only a fragment of its pathway.

1. beta-D-Galactosyl-1,4-beta-D-glucosylceramide galactohydrolase (rxn11567_c0), EC 3.2.1.23
   H2O + LacCer <=> Galactose + Glucocerebroside  (cytosol_0)
   Genes: fig|6666666.1104744.peg.224 or fig|6666666.1104744.peg.1811 or fig|6666666.1104744.peg.1139 or fig|6666666.1104744.peg.3015 or fig|6666666.1104744.peg.3674 or fig|6666666.1104744.peg.2919

2. beta-D-Galactosyl-1,4-beta-D-glucosylceramide galactohydrolase (rxn02409_c0), EC 3.2.1.23
   H2O + LacCer <=> beta D-Galactose + Glucocerebroside  (cytosol_0)
   Genes: fig|6666666.1104744.peg.3674 or fig|6666666.1104744.peg.2919 or fig|6666666.1104744.peg.1811 or fig|6666666.1104744.peg.224 or fig|6666666.1104744.peg.3015 or fig|6666666.1104744.peg.1139

3. Acylneuraminyl hydrolase (rxn02821_c0), EC 3.2.1.18
   Neu5Ac + Cerebroside <=> H2O + GM4  (cytosol_0)
   Genes: fig|6666666.1104744.peg.3147 or fig|6666666.1104744.peg.3054 or fig|6666666.1104744.peg.1956

Genes: fig|6666666.1104744.peg.224, fig|6666666.1104744.peg.1811, fig|6666666.1104744.peg.1139, fig|6666666.1104744.peg.3015, fig|6666666.1104744.peg.3674, fig|6666666.1104744.peg.2919, fig|6666666.1104744.peg.3147, fig|6666666.1104744.peg.3054, fig|6666666.1104744.peg.1956